A KEGG organism pathway
Organism: Blattabacterium Cpu (Cryptocercus punctulatus) (Prokaryotes > Bacteria > Bacteroidota > Blattabacterium)
Derived from the reference map by orthology, which does not show that the pathway is active here.

[Reaction sequence 1]
Step 1: 5-Phospho-alpha-D-ribose 1-diphosphate <=> 1-(5-Phospho-D-ribosyl)-ATP. 1-(5-Phospho-D-ribosyl)-ATP + Diphosphate <=> ATP + 5-Phospho-alpha-D-ribose 1-diphosphate (R01071, EC 2.4.2.17). Catalysed by ATP phosphoribosyltransferase: hisG (BLBCPU_403).
Step 2: 1-(5-Phospho-D-ribosyl)-ATP <=> Phosphoribosyl-AMP. 1-(5-Phospho-D-ribosyl)-ATP + H2O <=> Phosphoribosyl-AMP + Diphosphate (R04035, EC 3.6.1.31). Catalysed by phosphoribosyl-AMP cyclohydrolase / phosphoribosyl-ATP pyrophosphohydrolase: hisI (BLBCPU_410).
Step 3: Phosphoribosyl-AMP <=> 5-(5-Phospho-D-ribosylaminoformimino)-1-(5-phosphoribosyl)-imidazole-4-carboxamide. Phosphoribosyl-AMP + H2O <=> 5-(5-Phospho-D-ribosylaminoformimino)-1-(5-phosphoribosyl)-imidazole-4-carboxamide (R04037, EC 3.5.4.19). Catalysed by phosphoribosyl-AMP cyclohydrolase / phosphoribosyl-ATP pyrophosphohydrolase: hisI.
Step 4: 5-(5-Phospho-D-ribosylaminoformimino)-1-(5-phosphoribosyl)-imidazole-4-carboxamide <=> N-(5'-Phospho-D-1'-ribulosylformimino)-5-amino-1-(5''-phospho-D-ribosyl)-4-imidazolecarboxamide (R04640, EC 5.3.1.16). Catalysed by phosphoribosylformimino-5-aminoimidazole carboxamide ribotide isomerase: hisA (BLBCPU_408).
Step 5: N-(5'-Phospho-D-1'-ribulosylformimino)-5-amino-1-(5''-phospho-D-ribosyl)-4-imidazolecarboxamide <=> D-erythro-1-(Imidazol-4-yl)glycerol 3-phosphate. N-(5'-Phospho-D-1'-ribulosylformimino)-5-amino-1-(5''-phospho-D-ribosyl)-4-imidazolecarboxamide + L-Glutamine <=> D-erythro-1-(Imidazol-4-yl)glycerol 3-phosphate + 1-(5'-Phosphoribosyl)-5-amino-4-imidazolecarboxamide + L-Glutamate (R04558, EC 4.3.2.10). Catalysed by imidazole glycerol-phosphate synthase subunit HisF: hisF (BLBCPU_409); imidazole glycerol-phosphate synthase subunit HisH: hisH (BLBCPU_407).
Step 6: D-erythro-1-(Imidazol-4-yl)glycerol 3-phosphate <=> 3-(Imidazol-4-yl)-2-oxopropyl phosphate. D-erythro-1-(Imidazol-4-yl)glycerol 3-phosphate <=> 3-(Imidazol-4-yl)-2-oxopropyl phosphate + H2O (R03457, EC 4.2.1.19). Catalysed by imidazoleglycerol-phosphate dehydratase / histidinol-phosphatase: hisB (BLBCPU_406).
Step 7: 3-(Imidazol-4-yl)-2-oxopropyl phosphate <=> L-Histidinol phosphate. L-Histidinol phosphate + 2-Oxoglutarate <=> 3-(Imidazol-4-yl)-2-oxopropyl phosphate + L-Glutamate (R03243, EC 2.6.1.9). Catalysed by histidinol-phosphate aminotransferase: hisC (BLBCPU_405).
Step 8: L-Histidinol phosphate <=> L-Histidinol. L-Histidinol phosphate + H2O <=> L-Histidinol + Orthophosphate (R03013, EC 3.1.3.15). Catalysed by imidazoleglycerol-phosphate dehydratase / histidinol-phosphatase: hisB.
Step 9: L-Histidinol <=> L-Histidinal. L-Histidinol + NAD+ <=> L-Histidinal + NADH + H+ (R03012, EC 1.1.1.23). Catalysed by histidinol dehydrogenase: hisD (BLBCPU_404).
Step 10: L-Histidinal <=> L-Histidine. L-Histidinal + H2O + NAD+ <=> L-Histidine + NADH + H+ (R01163, EC 1.1.1.23). Catalysed by histidinol dehydrogenase: hisD.

[Reaction sequence 2 (genes listed for only part of it)]
Step 1: L-Aspartate <=> 4-Phospho-L-aspartate. ATP + L-Aspartate <=> ADP + 4-Phospho-L-aspartate (R00480, EC 2.7.2.4). Catalysed by bifunctional aspartokinase / homoserine dehydrogenase 1: lysC (BLBCPU_469).
Step 2: 4-Phospho-L-aspartate <=> L-Aspartate 4-semialdehyde. L-Aspartate 4-semialdehyde + Orthophosphate + NADP+ <=> 4-Phospho-L-aspartate + NADPH + H+ (R02291, EC 1.2.1.11). Catalysed by aspartate-semialdehyde dehydrogenase: asd (BLBCPU_280).
Step 3: L-Aspartate 4-semialdehyde <=> (2S,4S)-4-Hydroxy-2,3,4,5-tetrahydrodipicolinate. L-Aspartate 4-semialdehyde + Pyruvate <=> (2S,4S)-4-Hydroxy-2,3,4,5-tetrahydrodipicolinate + H2O (R10147, EC 4.3.3.7). Catalysed by 4-hydroxy-tetrahydrodipicolinate synthase: dapA (BLBCPU_200).
Step 4: (2S,4S)-4-Hydroxy-2,3,4,5-tetrahydrodipicolinate <=> 2,3,4,5-Tetrahydrodipicolinate. 2,3,4,5-Tetrahydrodipicolinate + NAD+ + H2O <=> (2S,4S)-4-Hydroxy-2,3,4,5-tetrahydrodipicolinate + NADH + H+ (R04198, EC 1.17.1.8). Catalysed by 4-hydroxy-tetrahydrodipicolinate reductase: dapB (BLBCPU_520). Alternatively: 2,3,4,5-Tetrahydrodipicolinate + NADP+ + H2O <=> (2S,4S)-4-Hydroxy-2,3,4,5-tetrahydrodipicolinate + NADPH + H+ (R04199, EC 1.17.1.8). Catalysed by 4-hydroxy-tetrahydrodipicolinate reductase: dapB.
Step 5: 2,3,4,5-Tetrahydrodipicolinate <=> LL-2,6-Diaminoheptanedioate. LL-2,6-Diaminoheptanedioate + 2-Oxoglutarate <=> 2,3,4,5-Tetrahydrodipicolinate + L-Glutamate + H2O (R07613, EC 2.6.1.83). Catalysed by LL-diaminopimelate aminotransferase: BLBCPU_322.
Step 6: LL-2,6-Diaminoheptanedioate <=> meso-2,6-Diaminoheptanedioate (R02735, EC 5.1.1.7). Catalysed by diaminopimelate epimerase: dapF (BLBCPU_374).
Step 7: meso-2,6-Diaminoheptanedioate <=> L-Lysine. Reaction R00451. No gene is listed for this step.

[Reaction sequence 3 (genes listed for only part of it)]
Step 1: Chorismate <=> Isochorismate. Reaction R01717. No gene is listed for this step.
Step 2: Isochorismate <=> 2-Succinyl-5-enolpyruvyl-6-hydroxy-3-cyclohexene-1-carboxylate. Isochorismate + 2-Oxoglutarate <=> 2-Succinyl-5-enolpyruvyl-6-hydroxy-3-cyclohexene-1-carboxylate + CO2 (R08165, EC 2.2.1.9). Catalysed by 2-succinyl-5-enolpyruvyl-6-hydroxy-3-cyclohexene-1-carboxylate synthase: menD (BLBCPU_055).
Step 3: 2-Succinyl-5-enolpyruvyl-6-hydroxy-3-cyclohexene-1-carboxylate <=> (1R,6R)-6-Hydroxy-2-succinylcyclohexa-2,4-diene-1-carboxylate. Reaction R08166. No gene is listed for this step.
Step 4: (1R,6R)-6-Hydroxy-2-succinylcyclohexa-2,4-diene-1-carboxylate <=> 2-Succinylbenzoate. Reaction R04031. No gene is listed for this step.
Step 5: 2-Succinylbenzoate <=> 2-Succinylbenzoyl-CoA. ATP + 2-Succinylbenzoate + CoA <=> AMP + Diphosphate + 2-Succinylbenzoyl-CoA (R04030, EC 6.2.1.26). Catalysed by o-succinylbenzoate---CoA ligase: menE (BLBCPU_262).
Step 6: 2-Succinylbenzoyl-CoA <=> 1,4-Dihydroxy-2-naphthoyl-CoA. 2-Succinylbenzoyl-CoA <=> 1,4-Dihydroxy-2-naphthoyl-CoA + H2O (R07263, EC 4.1.3.36). Catalysed by naphthoate synthase: menB (BLBCPU_258).
Step 7: 1,4-Dihydroxy-2-naphthoyl-CoA <=> 1,4-Dihydroxy-2-naphthoate. 1,4-Dihydroxy-2-naphthoyl-CoA + H2O <=> 1,4-Dihydroxy-2-naphthoate + CoA (R07262, EC 3.1.2.28). Catalysed by 1,4-dihydroxy-2-naphthoyl-CoA hydrolase: BLBCPU_182.
Step 8: 1,4-Dihydroxy-2-naphthoate + all-trans-Polyprenyl diphosphate <=> Demethylmenaquinol. all-trans-Polyprenyl diphosphate + 1,4-Dihydroxy-2-naphthoate <=> Demethylmenaquinol + Diphosphate + CO2 (R10757, EC 2.5.1.74). Catalysed by 1,4-dihydroxy-2-naphthoate polyprenyltransferase: menA (BLBCPU_259).
Step 9: Demethylmenaquinol <=> Menaquinol. Demethylmenaquinol + S-Adenosyl-L-methionine <=> Menaquinol + S-Adenosyl-L-homocysteine (R09736, EC 2.1.1.163). Catalysed by demethylmenaquinone methyltransferase / 2-methoxy-6-polyprenyl-1,4-benzoquinol methylase: ubiE (BLBCPU_102).

[Reaction sequence 4 (genes listed for only part of it)]
Step 1: Phosphoenolpyruvate + D-Erythrose 4-phosphate <=> 2-Dehydro-3-deoxy-D-arabino-heptonate 7-phosphate. Reaction R01826. No gene is listed for this step.
Step 2: 2-Dehydro-3-deoxy-D-arabino-heptonate 7-phosphate <=> 3-Dehydroquinate. 2-Dehydro-3-deoxy-D-arabino-heptonate 7-phosphate <=> 3-Dehydroquinate + Orthophosphate (R03083, EC 4.2.3.4). Catalysed by 3-dehydroquinate synthase: aroB (BLBCPU_462).
Step 3: 3-Dehydroquinate <=> 3-Dehydroshikimate. 3-Dehydroquinate <=> 3-Dehydroshikimate + H2O (R03084, EC 4.2.1.10). Catalysed by 3-dehydroquinate dehydratase II: aroD (BLBCPU_075).
Step 4: 3-Dehydroshikimate <=> Shikimate. Reaction R02413. No gene is listed for this step.
Step 5: Shikimate <=> Shikimate 3-phosphate. ATP + Shikimate <=> ADP + Shikimate 3-phosphate (R02412, EC 2.7.1.71). Catalysed by shikimate kinase: aroK (BLBCPU_400).
Step 6: Shikimate 3-phosphate <=> 5-O-(1-Carboxyvinyl)-3-phosphoshikimate. Phosphoenolpyruvate + Shikimate 3-phosphate <=> Orthophosphate + 5-O-(1-Carboxyvinyl)-3-phosphoshikimate (R03460, EC 2.5.1.19). Catalysed by 3-phosphoshikimate 1-carboxyvinyltransferase: aroA (BLBCPU_383).
Step 7: 5-O-(1-Carboxyvinyl)-3-phosphoshikimate <=> Chorismate. 5-O-(1-Carboxyvinyl)-3-phosphoshikimate <=> Chorismate + Orthophosphate (R01714, EC 4.2.3.5). Catalysed by chorismate synthase: aroC (BLBCPU_176).

[Reaction sequence 5 (genes listed for only part of it)]
Step 1: Acetyl-CoA + Oxaloacetate <=> Citrate. Citrate + CoA <=> Acetyl-CoA + H2O + Oxaloacetate (R00351, EC 2.3.3.1). Catalysed by citrate synthase: gltA (BLBCPU_508).
Step 2: Citrate <=> cis-Aconitate. Citrate <=> cis-Aconitate + H2O (R01325, EC 4.2.1.3). Catalysed by aconitate hydratase: acnA (BLBCPU_017).
Step 3: cis-Aconitate <=> Isocitrate. Isocitrate <=> cis-Aconitate + H2O (R01900, EC 4.2.1.3). Catalysed by aconitate hydratase: acnA.
Step 4: Isocitrate <=> Glyoxylate. Reaction R00479. No gene is listed for this step.
Step 5: Acetyl-CoA + Glyoxylate => (S)-Malate. Reaction R00472 or R00473 then R10612. No gene is listed for this step.
Step 6: (S)-Malate <=> Oxaloacetate. (S)-Malate + NAD+ <=> Oxaloacetate + NADH + H+ (R00342, EC 1.1.1.37). Catalysed by malate dehydrogenase: mdh (BLBCPU_576).

[Reaction sequence 6 (genes listed for only part of it)]
Step 1: L-Aspartate <=> 4-Phospho-L-aspartate. Reaction R00480 (lysC), as in step 1 of reaction sequence 2.
Step 2: 4-Phospho-L-aspartate <=> L-Aspartate 4-semialdehyde. Reaction R02291 (asd), as in step 2 of reaction sequence 2.
Step 3: L-Aspartate 4-semialdehyde <=> L-Homoserine. L-Homoserine + NAD+ <=> L-Aspartate 4-semialdehyde + NADH + H+ (R01773, EC 1.1.1.3). Catalysed by bifunctional aspartokinase / homoserine dehydrogenase 1: lysC. Alternatively: L-Homoserine + NADP+ <=> L-Aspartate 4-semialdehyde + NADPH + H+ (R01775, EC 1.1.1.3). Catalysed by bifunctional aspartokinase / homoserine dehydrogenase 1: lysC.
Step 4: L-Homoserine <=> O-Phospho-L-homoserine. Reaction R01771. No gene is listed for this step.
Step 5: O-Phospho-L-homoserine <=> L-Threonine. Reaction R01466. No gene is listed for this step.

[Reaction sequence 7]
Step 1: Chorismate <=> Prephenate (R01715, EC 5.4.99.5). Catalysed by chorismate mutase: aroG_pheA (BLBCPU_324).
Step 2: Prephenate <=> Phenylpyruvate. Prephenate <=> Phenylpyruvate + H2O + CO2 (R01373, EC 4.2.1.51). Catalysed by prephenate dehydratase: pheA (BLBCPU_321).
Step 3: Phenylpyruvate <=> L-Phenylalanine. L-Phenylalanine + 2-Oxoglutarate <=> Phenylpyruvate + L-Glutamate (R00694, EC 2.6.1.1, 2.6.1.9). Catalysed by aspartate aminotransferase: aspC (BLBCPU_335); histidinol-phosphate aminotransferase: hisC.

[Further reactions]
  (R)-Mevalonate <=> (R)-5-Phosphomevalonate. ATP + (R)-Mevalonate <=> ADP + (R)-5-Phosphomevalonate (R02245, EC 2.7.1.36). Catalysed by mevalonate kinase: mvaK (BLBCPU_077).
  Isopentenyl diphosphate <=> Dimethylallyl diphosphate (R01123, EC 5.3.3.2). Catalysed by isopentenyl-diphosphate Delta-isomerase: idi (BLBCPU_181).
  3-Methyl-2-oxobutanoic acid <=> L-Valine. L-Valine + 2-Oxoglutarate <=> 3-Methyl-2-oxobutanoic acid + L-Glutamate (R01214, EC 2.6.1.42). Catalysed by branched-chain amino acid aminotransferase: ilvE (BLBCPU_423).
  (S)-3-Methyl-2-oxopentanoic acid <=> L-Isoleucine. L-Isoleucine + 2-Oxoglutarate <=> (S)-3-Methyl-2-oxopentanoic acid + L-Glutamate (R02199, EC 2.6.1.42). Catalysed by branched-chain amino acid aminotransferase: ilvE.
  L-Glutamate <=> L-Glutamyl-tRNA(Glu). tRNA(Glu) + L-Glutamate + ATP <=> L-Glutamyl-tRNA(Glu) + Diphosphate + AMP (R05578, EC 6.1.1.17). Catalysed by glutamyl-tRNA synthetase: gltX (BLBCPU_316).
  Hydroxymethylbilane <=> Uroporphyrinogen III. Hydroxymethylbilane <=> Uroporphyrinogen III + H2O (R03165, EC 4.2.1.75). Catalysed by uroporphyrinogen-III synthase: hemD (BLBCPU_272).
  Glycine <=> Ammonia. Glycine + Tetrahydrofolate + NAD+ <=> 5,10-Methylenetetrahydrofolate + Ammonia + CO2 + NADH + H+ (R01221, EC 1.4.1.27). Catalysed by glycine cleavage system P protein (glycine dehydrogenase): gcvP (BLBCPU_575); dihydrolipoyl dehydrogenase: lpdA (BLBCPU_137), lpdA (BLBCPU_205); glycine cleavage system T protein (aminomethyltransferase): gcvT (BLBCPU_179); glycine cleavage system H protein: gcvH (BLBCPU_395).
  2,5-Diamino-6-(5-phospho-D-ribosylamino)pyrimidin-4(3H)-one <=> 5-Amino-6-(5'-phosphoribosylamino)uracil. 2,5-Diamino-6-(5-phospho-D-ribosylamino)pyrimidin-4(3H)-one + H2O <=> 5-Amino-6-(5'-phosphoribosylamino)uracil + Ammonia (R03459, EC 3.5.4.26). Catalysed by diaminohydroxyphosphoribosylaminopyrimidine deaminase / 5-amino-6-(5-phosphoribosylamino)uracil reductase: ribD (BLBCPU_135).
  5-Amino-6-(5'-phosphoribosylamino)uracil <=> 5-Amino-6-(5'-phospho-D-ribitylamino)uracil. 5-Amino-6-(5'-phospho-D-ribitylamino)uracil + NADP+ <=> 5-Amino-6-(5'-phosphoribosylamino)uracil + NADPH + H+ (R03458, EC 1.1.1.193). Catalysed by diaminohydroxyphosphoribosylaminopyrimidine deaminase / 5-amino-6-(5-phosphoribosylamino)uracil reductase: ribD.
  D-Ribulose 5-phosphate <=> L-3,4-Dihydroxybutan-2-one 4-phosphate. D-Ribulose 5-phosphate <=> L-3,4-Dihydroxybutan-2-one 4-phosphate + Formate (R07281, EC 4.1.99.12). Catalysed by 3,4-dihydroxy 2-butanone 4-phosphate synthase: ribBA (BLBCPU_304).
  5-Amino-6-(1-D-ribitylamino)uracil + L-3,4-Dihydroxybutan-2-one 4-phosphate <=> 6,7-Dimethyl-8-(D-ribityl)lumazine. 5-Amino-6-(1-D-ribitylamino)uracil + L-3,4-Dihydroxybutan-2-one 4-phosphate <=> 6,7-Dimethyl-8-(D-ribityl)lumazine + 2 H2O + Orthophosphate (R04457, EC 2.5.1.78). Catalysed by 6,7-dimethyl-8-ribityllumazine synthase: ribH (BLBCPU_516).
  6,7-Dimethyl-8-(D-ribityl)lumazine <=> Riboflavin. 2 6,7-Dimethyl-8-(D-ribityl)lumazine <=> Riboflavin + 5-Amino-6-(1-D-ribitylamino)uracil (R00066, EC 2.5.1.9). Catalysed by riboflavin synthase: BLBCPU_068.
  Riboflavin <=> FMN. ATP + Riboflavin <=> ADP + FMN (R00549, EC 2.7.1.26). Catalysed by riboflavin kinase / FMN adenylyltransferase: ribF (BLBCPU_064).
  FMN <=> FAD. ATP + FMN <=> Diphosphate + FAD (R00161, EC 2.7.7.2). Catalysed by riboflavin kinase / FMN adenylyltransferase: ribF.
  2-Methoxy-6-all-trans-polyprenyl-1,4-benzoquinol <=> 5-Methoxy-2-methyl-3-(all-trans-polyprenyl)benzene-1,4-diol. S-Adenosyl-L-methionine + 2-Methoxy-6-all-trans-polyprenyl-1,4-benzoquinol <=> S-Adenosyl-L-homocysteine + 5-Methoxy-2-methyl-3-(all-trans-polyprenyl)benzene-1,4-diol (R09737, EC 2.1.1.201). Catalysed by demethylmenaquinone methyltransferase / 2-methoxy-6-polyprenyl-1,4-benzoquinol methylase: ubiE.
  D-Mannose 6-phosphate <=> D-Mannose 1-phosphate (R01818, EC 5.4.2.8). Catalysed by phosphomannomutase: manB (BLBCPU_147).
  Anthraniloyl-CoA <=> 2-Methylquinolin-4-ol. Anthraniloyl-CoA + 2 Malonyl-CoA <=> 2-Methylquinolin-4-ol + 3 CO2 + 3 CoA (R12049, EC 2.3.1.-). Catalysed by acyl carrier protein: acpP (BLBCPU_070).
  L-Methionine <=> S-Adenosyl-L-methionine. Orthophosphate + Diphosphate + S-Adenosyl-L-methionine <=> ATP + L-Methionine + H2O (R00177, EC 2.5.1.6). Catalysed by S-adenosylmethionine synthetase: metK (BLBCPU_325).
  (R)-5-Diphosphomevalonate <=> Isopentenyl diphosphate. ATP + (R)-5-Diphosphomevalonate <=> ADP + Orthophosphate + Isopentenyl diphosphate + CO2 (R01121, EC 4.1.1.33). Catalysed by diphosphomevalonate decarboxylase: mvaD (BLBCPU_337).
  ADP-glucose <=> Amylose. ADP-glucose + Amylose <=> ADP + Amylose (R02421, EC 2.4.1.21). Catalysed by starch synthase: glgA (BLBCPU_270).
  L-Glutamine <=> Carbamoyl phosphate. 2 ATP + L-Glutamine + HCO3- + H2O <=> 2 ADP + Orthophosphate + L-Glutamate + Carbamoyl phosphate (R00575, EC 6.3.5.5). Catalysed by carbamoyl-phosphate synthase large subunit: carB (BLBCPU_298); carbamoyl-phosphate synthase small subunit: carA (BLBCPU_297).
  L-Citrulline <=> N-(L-Arginino)succinate. ATP + L-Citrulline + L-Aspartate <=> AMP + Diphosphate + N-(L-Arginino)succinate (R01954, EC 6.3.4.5). Catalysed by argininosuccinate synthase: argGA (BLBCPU_294).
  D-Glucose 1-phosphate <=> dTDP-glucose. dTTP + D-Glucose 1-phosphate <=> Diphosphate + dTDP-glucose (R02328, EC 2.7.7.24). Catalysed by glucose-1-phosphate thymidylyltransferase: galU (BLBCPU_565).
  L-Arogenate <=> L-Phenylalanine. L-Arogenate <=> L-Phenylalanine + H2O + CO2 (R00691, EC 4.2.1.51). Catalysed by prephenate dehydratase: pheA.
  trans,trans-Farnesyl diphosphate <=> di-trans,poly-cis-Undecaprenyl diphosphate. trans,trans-Farnesyl diphosphate + 8 Isopentenyl diphosphate <=> di-trans,poly-cis-Undecaprenyl diphosphate + 8 Diphosphate (R06447, EC 2.5.1.31). Catalysed by undecaprenyl diphosphate synthase: BLBCPU_079.
  trans,trans-Farnesyl diphosphate <=> all-trans-Octaprenyl diphosphate. trans,trans-Farnesyl diphosphate + 5 Isopentenyl diphosphate <=> all-trans-Octaprenyl diphosphate + 5 Diphosphate (R09248, EC 2.5.1.90). Catalysed by octaprenyl-diphosphate synthase: ispB (BLBCPU_284).
  Acyl-carrier protein + Malonyl-CoA <=> Malonyl-[acyl-carrier protein]. Malonyl-CoA + Acyl-carrier protein <=> CoA + Malonyl-[acyl-carrier protein] (R01626, EC 2.3.1.39). Catalysed by [acyl-carrier-protein] S-malonyltransferase: fabD (BLBCPU_506).
  Acetyl-CoA <=> Malonyl-CoA. ATP + Acetyl-CoA + HCO3- <=> ADP + Orthophosphate + Malonyl-CoA (R00742, EC 6.4.1.2). Catalysed by acetyl-CoA carboxylase, biotin carboxylase subunit: accC (BLBCPU_485); acetyl-CoA carboxylase carboxyl transferase subunit alpha: accA (BLBCPU_144); acetyl-CoA carboxylase carboxyl transferase subunit beta: accD (BLBCPU_446); acetyl-CoA carboxylase biotin carboxyl carrier protein: accB (BLBCPU_484).
  Malonyl-CoA <=> Dodecanoyl-[acyl-carrier protein]. Malonyl-CoA + Acetyl-CoA <=> Dodecanoyl-[acyl-carrier protein] (R11671). Catalysed by 3-oxoacyl-[acyl-carrier protein] reductase: fabG (BLBCPU_056); enoyl-[acyl-carrier protein] reductase I: fabI (BLBCPU_326); [acyl-carrier-protein] S-malonyltransferase: fabD.
  L-Aspartate <=> Oxaloacetate. L-Aspartate + 2-Oxoglutarate <=> Oxaloacetate + L-Glutamate (R00355, EC 2.6.1.1). Catalysed by aspartate aminotransferase: aspC.
  Oxaloacetate <=> Phosphoenolpyruvate. ATP + Oxaloacetate <=> ADP + Phosphoenolpyruvate + CO2 (R00341, EC 4.1.1.49). Catalysed by phosphoenolpyruvate carboxykinase (ATP): pckA (BLBCPU_069).
  Pyruvate <=> Acetyl-CoA. Pyruvate + CoA + NAD+ <=> Acetyl-CoA + CO2 + NADH + H+ (R00209, EC 1.2.1.104). Catalysed by pyruvate dehydrogenase E1 component subunit alpha: pdhA (BLBCPU_091); pyruvate dehydrogenase E1 component subunit beta: pdhB (BLBCPU_414); dihydrolipoyl dehydrogenase: lpdA; pyruvate dehydrogenase E2 component (dihydrolipoyllysine-residue acetyltransferase): aceF (BLBCPU_090).
  L-Tyrosine <=> 3-(4-Hydroxyphenyl)pyruvate. L-Tyrosine + 2-Oxoglutarate <=> 3-(4-Hydroxyphenyl)pyruvate + L-Glutamate (R00734, EC 2.6.1.1, 2.6.1.9). Catalysed by aspartate aminotransferase: aspC; histidinol-phosphate aminotransferase: hisC.
  Dimethylallyl diphosphate <=> tRNA containing 6-isopentenyladenosine. Dimethylallyl diphosphate + tRNA adenine <=> Diphosphate + tRNA containing 6-isopentenyladenosine (R01122, EC 2.5.1.75). Catalysed by tRNA dimethylallyltransferase: miaA (BLBCPU_175).
  2-Oxoglutarate <=> Succinyl-CoA. 2-Oxoglutarate + CoA + NAD+ <=> Succinyl-CoA + CO2 + NADH + H+ (R08549, EC 1.2.1.105). Catalysed by 2-oxoglutarate dehydrogenase E1 component: sucA (BLBCPU_557); dihydrolipoyl dehydrogenase: lpdA; 2-oxoglutarate dehydrogenase E2 component (dihydrolipoamide succinyltransferase): BLBCPU_010, sucB (BLBCPU_556).
  N-Acetyl-L-glutamate <=> N-Acetyl-L-glutamate 5-phosphate. ATP + N-Acetyl-L-glutamate <=> ADP + N-Acetyl-L-glutamate 5-phosphate (R02649, EC 2.7.2.8). Catalysed by acetylglutamate kinase: argB (BLBCPU_300).
  3-Phospho-D-glycerate <=> 3-Phospho-D-glyceroyl phosphate. ATP + 3-Phospho-D-glycerate <=> ADP + 3-Phospho-D-glyceroyl phosphate (R01512, EC 2.7.2.3). Catalysed by phosphoglycerate kinase: pgk (BLBCPU_276).
  3-Phospho-D-glycerate <=> 3-Phosphonooxypyruvate. 3-Phospho-D-glycerate + NAD+ <=> 3-Phosphonooxypyruvate + NADH + H+ (R01513, EC 1.1.1.95). Catalysed by D-3-phosphoglycerate dehydrogenase / 2-oxoglutarate reductase: serA (BLBCPU_265).
  O-Phospho-L-serine <=> 3-Phosphonooxypyruvate. O-Phospho-L-serine + 2-Oxoglutarate <=> 3-Phosphonooxypyruvate + L-Glutamate (R04173, EC 2.6.1.52). Catalysed by phosphoserine aminotransferase: serC (BLBCPU_398).
  2-Oxo-5-methylthiopentanoic acid <=> Homomethionine. 2-Oxo-5-methylthiopentanoic acid + L-Amino acid <=> Homomethionine + 2-Oxo acid (R08622, EC 2.6.1.-). Catalysed by branched-chain amino acid aminotransferase: ilvE.
  2-Phospho-D-glycerate <=> Phosphoenolpyruvate. 2-Phospho-D-glycerate <=> Phosphoenolpyruvate + H2O (R00658, EC 4.2.1.11). Catalysed by enolase 1/2/3: eno (BLBCPU_255).
  2-Phospho-D-glycerate <=> 3-Phospho-D-glycerate (R01518, EC 5.4.2.12). Catalysed by 2,3-bisphosphoglycerate-independent phosphoglycerate mutase: gpmI (BLBCPU_222).
  Ammonia <=> L-Glutamine. L-Glutamine + H2O <=> L-Glutamate + Ammonia (R00256, EC 6.3.5.5). Catalysed by carbamoyl-phosphate synthase large subunit: carB; carbamoyl-phosphate synthase small subunit: carA.
  ATP + Glycerol <=> ADP + sn-Glycerol 3-phosphate (R00847, EC 2.7.1.30). Catalysed by glycerol kinase: glpK (BLBCPU_427).
  CDP-diacylglycerol <=> Phosphatidylserine. CDP-diacylglycerol + L-Serine <=> CMP + Phosphatidylserine (R01800, EC 2.7.8.8). Catalysed by CDP-diacylglycerol---serine O-phosphatidyltransferase: pssA (BLBCPU_500).
  Phosphatidylserine <=> Phosphatidylethanolamine. Phosphatidylserine <=> Phosphatidylethanolamine + CO2 (R02055, EC 4.1.1.65). Catalysed by phosphatidylserine decarboxylase: psd (BLBCPU_216).
  Phosphatidate <=> CDP-diacylglycerol. CTP + Phosphatidate <=> Diphosphate + CDP-diacylglycerol (R01799, EC 2.7.7.41). Catalysed by phosphatidate cytidylyltransferase: cdsA (BLBCPU_215).
  Phosphatidate <=> 1-Acyl-sn-glycerol 3-phosphate. Phosphatidate + CoA <=> 1-Acyl-sn-glycerol 3-phosphate + Acyl-CoA (R02241, EC 2.3.1.51). Catalysed by 1-acyl-sn-glycerol-3-phosphate acyltransferase: plsC (BLBCPU_476).
  ADP <=> ATP. ATP + NDP <=> ADP + Nucleoside triphosphate (R00331, EC 2.7.4.6). Catalysed by nucleoside-diphosphate kinase: ndk (BLBCPU_421).
  N-Acetyl-L-glutamate 5-semialdehyde <=> N-Acetyl-L-glutamate 5-phosphate. N-Acetyl-L-glutamate 5-semialdehyde + Orthophosphate + NADP+ <=> N-Acetyl-L-glutamate 5-phosphate + NADPH + H+ (R03443, EC 1.2.1.38). Catalysed by N-acetyl-gamma-glutamyl-phosphate reductase: argC (BLBCPU_295).
  sn-Glycerol 3-phosphate <=> Glycerone phosphate. sn-Glycerol 3-phosphate + FAD <=> Glycerone phosphate + FADH2 (R00848, EC 1.1.5.3). Catalysed by glycerol-3-phosphate dehydrogenase: glpD (BLBCPU_426).
  D-Ribulose 5-phosphate <=> D-Xylulose 5-phosphate (R01529, EC 5.1.3.1). Catalysed by ribulose-phosphate 3-epimerase: rpe (BLBCPU_327).
  2-Polyprenyl-6-methoxy-1,4-benzoquinone <=> 2-Polyprenyl-3-methyl-6-methoxy-1,4-benzoquinone. 2-Polyprenyl-6-methoxy-1,4-benzoquinone + S-Adenosyl-L-methionine <=> 2-Polyprenyl-3-methyl-6-methoxy-1,4-benzoquinone + S-Adenosyl-L-homocysteine (R08774). Catalysed by demethylmenaquinone methyltransferase / 2-methoxy-6-polyprenyl-1,4-benzoquinol methylase: ubiE.
  D-Fructose 1,6-bisphosphate <=> Glycerone phosphate + D-Glyceraldehyde 3-phosphate (R01068, EC 4.1.2.13). Catalysed by fructose-bisphosphate aldolase, class II: fba (BLBCPU_445).
  D-Glyceraldehyde 3-phosphate <=> Glycerone phosphate (R01015, EC 5.3.1.1). Catalysed by triosephosphate isomerase (TIM): tpiA (BLBCPU_096).
  D-Glyceraldehyde 3-phosphate <=> 3-Phospho-D-glyceroyl phosphate. D-Glyceraldehyde 3-phosphate + Orthophosphate + NAD+ <=> 3-Phospho-D-glyceroyl phosphate + NADH + H+ (R01061, EC 1.2.1.12). Catalysed by glyceraldehyde 3-phosphate dehydrogenase (phosphorylating): gapA (BLBCPU_042).
  D-Glyceraldehyde 3-phosphate + D-Fructose 6-phosphate <=> D-Erythrose 4-phosphate + D-Xylulose 5-phosphate. D-Fructose 6-phosphate + D-Glyceraldehyde 3-phosphate <=> D-Erythrose 4-phosphate + D-Xylulose 5-phosphate (R01067, EC 2.2.1.1). Catalysed by transketolase: tktB (BLBCPU_380), tktA (BLBCPU_381).
  D-Glyceraldehyde 3-phosphate + Sedoheptulose 7-phosphate <=> D-Xylulose 5-phosphate + D-Ribose 5-phosphate. Sedoheptulose 7-phosphate + D-Glyceraldehyde 3-phosphate <=> D-Ribose 5-phosphate + D-Xylulose 5-phosphate (R01641, EC 2.2.1.1). Catalysed by transketolase: tktB, tktA.
  D-Ribose 5-phosphate <=> 5-Phospho-alpha-D-ribose 1-diphosphate. ATP + D-Ribose 5-phosphate <=> AMP + 5-Phospho-alpha-D-ribose 1-diphosphate (R01049, EC 2.7.6.1). Catalysed by ribose-phosphate pyrophosphokinase: prsA (BLBCPU_467).
  D-Ribose 5-phosphate <=> D-Ribulose 5-phosphate (R01056, EC 5.3.1.6). Catalysed by ribose 5-phosphate isomerase B: rpiB (BLBCPU_277).
  D-Glyceraldehyde 3-phosphate + Sedoheptulose 7-phosphate <=> D-Erythrose 4-phosphate + D-Fructose 6-phosphate. Sedoheptulose 7-phosphate + D-Glyceraldehyde 3-phosphate <=> D-Erythrose 4-phosphate + D-Fructose 6-phosphate (R08575, EC 2.2.1.2). Catalysed by transaldolase: fsa (BLBCPU_204).
  D-Fructose 6-phosphate <=> D-Fructose 1,6-bisphosphate. D-Fructose 1,6-bisphosphate + H2O <=> D-Fructose 6-phosphate + Orthophosphate (R00762, EC 3.1.3.11). Catalysed by fructose-1,6-bisphosphatase I: fbp (BLBCPU_477).
  2-Oxoadipate <=> Glutaryl-CoA. 2-Oxoadipate + CoA + NAD+ <=> Glutaryl-CoA + CO2 + NADH + H+ (R01933, EC 1.2.1.-). Catalysed by dihydrolipoyl dehydrogenase: lpdA; 2-oxoglutarate dehydrogenase E2 component (dihydrolipoamide succinyltransferase): BLBCPU_010, sucB.
  L-Arginine <=> Agmatine. L-Arginine <=> Agmatine + CO2 (R00566, EC 4.1.1.19). Catalysed by arginine decarboxylase: speA (BLBCPU_059).
  N1-(3-Aminopropyl)agmatine <=> Spermidine. N1-(3-Aminopropyl)agmatine + H2O <=> Spermidine + Urea (R10347, EC 3.5.3.24). Catalysed by N1-aminopropylagmatine ureohydrolase: rocF (BLBCPU_058).
  Prephenate <=> 3-(4-Hydroxyphenyl)pyruvate. Prephenate + NAD+ <=> 3-(4-Hydroxyphenyl)pyruvate + CO2 + NADH + H+ (R01728, EC 1.3.1.12). Catalysed by prephenate dehydrogenase: tyrA (BLBCPU_323).
  Isocitrate <=> Oxalosuccinate. Isocitrate + NADP+ <=> Oxalosuccinate + NADPH + H+ (R01899, EC 1.1.1.42). Catalysed by isocitrate dehydrogenase: icd (BLBCPU_263).
  Oxalosuccinate <=> 2-Oxoglutarate. Oxalosuccinate <=> 2-Oxoglutarate + CO2 (R00268, EC 1.1.1.42). Catalysed by isocitrate dehydrogenase: icd.
  (S)-Malate <=> Fumarate. (S)-Malate <=> Fumarate + H2O (R01082, EC 4.2.1.2). Catalysed by fumarate hydratase, class II: fumC (BLBCPU_504).
  Succinate <=> Succinyl-CoA. ATP + Succinate + CoA <=> ADP + Orthophosphate + Succinyl-CoA (R00405, EC 6.2.1.5). Catalysed by succinyl-CoA synthetase alpha subunit: sucD (BLBCPU_039); succinyl-CoA synthetase beta subunit: sucC (BLBCPU_552).
  Succinate <=> Fumarate. Quinone + Succinate <=> Hydroquinone + Fumarate (R02164, EC 1.3.5.1). Catalysed by succinate dehydrogenase flavoprotein subunit: sdhA (BLBCPU_142); succinate dehydrogenase iron-sulfur subunit: sdhB (BLBCPU_143); succinate dehydrogenase cytochrome b subunit: sdhC (BLBCPU_141).
  Aminofructose 6-phosphate <=> Iminoerythrose 4-phosphate. Aminofructose 6-phosphate + D-Ribose 5-phosphate <=> Iminoerythrose 4-phosphate + Sedoheptulose 7-phosphate (R06590, EC 2.2.1.1). Catalysed by transketolase: tktB, tktA.
  AMP <=> ADP. ATP + AMP <=> 2 ADP (R00127, EC 2.7.4.3). Catalysed by adenylate kinase: adk (BLBCPU_206).
  IMP <=> 1-(5'-Phosphoribosyl)-5-formamido-4-imidazolecarboxamide. IMP + H2O <=> 1-(5'-Phosphoribosyl)-5-formamido-4-imidazolecarboxamide (R01127, EC 3.5.4.10). Catalysed by phosphoribosylaminoimidazolecarboxamide formyltransferase / IMP cyclohydrolase: purH (BLBCPU_449).
  IMP <=> Xanthosine 5'-phosphate. IMP + NAD+ + H2O <=> Xanthosine 5'-phosphate + NADH + H+ (R01130, EC 1.1.1.205). Catalysed by IMP dehydrogenase: guaB (BLBCPU_151).
  Xanthosine 5'-phosphate <=> Xanthosine. Xanthosine 5'-phosphate + H2O <=> Xanthosine + Orthophosphate (R02719, EC 3.1.3.5). Catalysed by 5'/3'-nucleotidase: surE (BLBCPU_459).
  Xanthosine <=> Xanthine. Xanthosine + Orthophosphate <=> Xanthine + alpha-D-Ribose 1-phosphate (R02297, EC 2.4.2.1). Catalysed by purine-nucleoside phosphorylase: BLBCPU_355.
  N-Acetylornithine <=> L-Ornithine. N-Acetylornithine + H2O <=> Acetate + L-Ornithine (R00669, EC 3.5.1.16). Catalysed by acetylornithine deacetylase: argE_dapE (BLBCPU_301).
  5-Phosphoribosylamine <=> 5-Phospho-alpha-D-ribose 1-diphosphate. 5-Phosphoribosylamine + Diphosphate + L-Glutamate <=> L-Glutamine + 5-Phospho-alpha-D-ribose 1-diphosphate + H2O (R01072, EC 2.4.2.14). Catalysed by amidophosphoribosyltransferase: purF (BLBCPU_452).
  L-Leucine <=> 4-Methyl-2-oxopentanoate. L-Leucine + 2-Oxoglutarate <=> 4-Methyl-2-oxopentanoate + L-Glutamate (R01090, EC 2.6.1.42). Catalysed by branched-chain amino acid aminotransferase: ilvE.
  N-Acetylornithine <=> N-Acetyl-L-glutamate 5-semialdehyde. N-Acetylornithine + 2-Oxoglutarate <=> N-Acetyl-L-glutamate 5-semialdehyde + L-Glutamate (R02283, EC 2.6.1.11). Catalysed by acetylornithine/N-succinyldiaminopimelate aminotransferase: argD (BLBCPU_296), argD_dapC (BLBCPU_582).
  5-Phosphoribosylamine <=> 5'-Phosphoribosylglycinamide. ATP + 5-Phosphoribosylamine + Glycine <=> ADP + Orthophosphate + 5'-Phosphoribosylglycinamide (R04144, EC 6.3.4.13). Catalysed by phosphoribosylamine---glycine ligase: purD (BLBCPU_448).
  5'-Phosphoribosylglycinamide <=> 5'-Phosphoribosyl-N-formylglycinamide. 10-Formyltetrahydrofolate + 5'-Phosphoribosylglycinamide <=> Tetrahydrofolate + 5'-Phosphoribosyl-N-formylglycinamide (R04325, EC 2.1.2.2). Catalysed by phosphoribosylglycinamide formyltransferase 1: purN (BLBCPU_450).
  5'-Phosphoribosyl-N-formylglycinamide <=> 2-(Formamido)-N1-(5'-phosphoribosyl)acetamidine. ATP + 5'-Phosphoribosyl-N-formylglycinamide + L-Glutamine + H2O <=> ADP + Orthophosphate + 2-(Formamido)-N1-(5'-phosphoribosyl)acetamidine + L-Glutamate (R04463, EC 6.3.5.3). Catalysed by phosphoribosylformylglycinamidine synthase: purL (BLBCPU_455).
  2-(Formamido)-N1-(5'-phosphoribosyl)acetamidine <=> Aminoimidazole ribotide. ATP + 2-(Formamido)-N1-(5'-phosphoribosyl)acetamidine <=> ADP + Orthophosphate + Aminoimidazole ribotide (R04208, EC 6.3.3.1). Catalysed by phosphoribosylformylglycinamidine cyclo-ligase: purM (BLBCPU_451).
  5-Carboxyamino-1-(5-phospho-D-ribosyl)imidazole <=> 1-(5-Phospho-D-ribosyl)-5-amino-4-imidazolecarboxylate (R07405, EC 5.4.99.18). Catalysed by 5-(carboxyamino)imidazole ribonucleotide mutase: purE (BLBCPU_454).
  1-(5-Phospho-D-ribosyl)-5-amino-4-imidazolecarboxylate <=> 1-(5'-Phosphoribosyl)-5-amino-4-(N-succinocarboxamide)-imidazole. ATP + 1-(5-Phospho-D-ribosyl)-5-amino-4-imidazolecarboxylate + L-Aspartate <=> ADP + Orthophosphate + 1-(5'-Phosphoribosyl)-5-amino-4-(N-succinocarboxamide)-imidazole (R04591, EC 6.3.2.6). Catalysed by phosphoribosylaminoimidazole-succinocarboxamide synthase: purC (BLBCPU_453).
  1-(5'-Phosphoribosyl)-5-amino-4-(N-succinocarboxamide)-imidazole <=> 1-(5'-Phosphoribosyl)-5-amino-4-imidazolecarboxamide. 1-(5'-Phosphoribosyl)-5-amino-4-(N-succinocarboxamide)-imidazole <=> Fumarate + 1-(5'-Phosphoribosyl)-5-amino-4-imidazolecarboxamide (R04559, EC 4.3.2.2). Catalysed by adenylosuccinate lyase: purB (BLBCPU_456).
  1-(5'-Phosphoribosyl)-5-amino-4-imidazolecarboxamide <=> 1-(5'-Phosphoribosyl)-5-formamido-4-imidazolecarboxamide. 10-Formyltetrahydrofolate + 1-(5'-Phosphoribosyl)-5-amino-4-imidazolecarboxamide <=> Tetrahydrofolate + 1-(5'-Phosphoribosyl)-5-formamido-4-imidazolecarboxamide (R04560, EC 2.1.2.3). Catalysed by phosphoribosylaminoimidazolecarboxamide formyltransferase / IMP cyclohydrolase: purH.
  2-Octaprenyl-6-methoxy-1,4-benzoquinone <=> 2-Octaprenyl-3-methyl-6-methoxy-1,4-benzoquinone. 2-Octaprenyl-6-methoxy-1,4-benzoquinone + S-Adenosyl-L-methionine <=> 2-Octaprenyl-3-methyl-6-methoxy-1,4-benzoquinone + S-Adenosyl-L-homocysteine (R04990). Catalysed by demethylmenaquinone methyltransferase / 2-methoxy-6-polyprenyl-1,4-benzoquinol methylase: ubiE.
  Enzyme N6-(dihydrolipoyl)lysine + NAD+ <=> Enzyme N6-(lipoyl)lysine + NADH + H+ (R07618, EC 1.8.1.4). Catalysed by dihydrolipoyl dehydrogenase: lpdA.

The pathway described above: Biosynthesis of secondary metabolites - Blattabacterium Cpu (Cryptocercus punctulatus)
KEGG pathway bcp01110
Class: Pathway map

[Modules complete in this genome]
  Histidine biosynthesis, PRPP => histidine (M00026)
